Cardiolipin Biosynthesis CL(18:1(9Z)/18:1(11Z)/22:5(7Z,10Z,13Z,16Z,19Z)/18:0) (SMP0029023, PW029900)

Organism: Homo sapiens
Category: Metabolite Pathway / Metabolic

Description:
Cardiolipin (CL) is an important component of the inner mitochondrial membrane where it constitutes about 20% of the total lipid composition. It is essential for the optimal function of numerous enzymes that are involved in mitochondrial energy metabolism. (Wikipedia) Cardiolipin biosynthesis occurs mainly in the mitochondria, but there also exists an alternative synthesis route for CDP-diacylglycerol that takes place in the endoplasmic reticulum. This second route may supplement this pathway. All membrane-localized enzymes are coloured dark green in the image. First, dihydroxyacetone phosphate (or glycerone phosphate) from glycolysis is used by the cytosolic enzyme glycerol-3-phosphate dehydrogenase [NAD(+)] to synthesize sn-glycerol 3-phosphate. Second, the mitochondrial outer membrane enzyme glycerol-3-phosphate acyltransferase esterifies an acyl-group to the sn-1 position of sn-glycerol 3-phosphate to form 1-acyl-sn-glycerol 3-phosphate (lysophosphatidic acid or LPA). Third, the enzyme 1-acyl-sn-glycerol-3-phosphate acyltransferase converts LPA into phosphatidic acid (PA or 1,2-diacyl-sn-glycerol 3-phosphate) by esterifying an acyl-group to the sn-2 position of the glycerol backbone. PA is then transferred to the inner mitochondrial membrane to continue cardiolipin synthesis. Fourth, magnesium-dependent phosphatidate cytidylyltransferase catalyzes the conversion of PA into CDP-diacylglycerol. Fifth, CDP-diacylglycerol--glycerol-3-phosphate 3-phosphatidyltransferase synthesizes phosphatidylglycerophosphate (PGP). Sixth, phosphatidylglycerophosphatase and protein-tyrosine phosphatase dephosphorylates PGP to form phosphatidylglycerol (PG). Last, cardiolipin synthase catalyzes the synthesis of cardiolipin by transferring a phosphatidyl group from a second CDP-diacylglycerol to PG. It requires a divalent metal cation cofactor.

Reactions and transport:
1. NADH + Dihydroxyacetone phosphate + Hydrogen Ion => NAD + Glycerol 3-phosphate; catalyst: Glycerol-3-phosphate dehydrogenase [NAD(+)], cytoplasmic (GPD1)
2. Oleoyl-CoA + Glycerol 3-phosphate => Coenzyme A + LPA(18:1(9Z)/0:0); catalyst: Glycerol-3-phosphate acyltransferase 1, mitochondrial (GPAM)
3. LPA(18:1(9Z)/0:0) + cis-Vaccenoyl-CoA => Coenzyme A + PA(18:1(9Z)/18:1(11Z)); catalyst: 1-acyl-sn-glycerol-3-phosphate acyltransferase epsilon (AGPAT5)
4. Cytidine triphosphate + PA(18:1(9Z)/18:1(11Z)) => CDP-DG(18:1(9Z)/18:1(11Z)) + Pyrophosphate; catalyst: Phosphatidate cytidylyltransferase 2 (CDS2); EC 2.7.7.41
5. CDP-DG(18:1(9Z)/18:1(11Z)) + Glycerol 3-phosphate => Cytidine monophosphate + PGP(18:1(9Z)/18:1(11Z)); catalyst: CDP-diacylglycerol--glycerol-3-phosphate 3-phosphatidyltransferase, mitochondrial (PGS1); EC 2.7.8.5
6. Water + PGP(18:1(9Z)/18:1(11Z)) => PG(18:1(9Z)/18:1(11Z)) + Phosphate; catalyst: Phosphatidylglycerophosphatase and protein-tyrosine phosphatase 1 (PTPMT1)
7. CDP-DG(22:5(7Z,10Z,13Z,16Z,19Z)/18:0) + PG(18:1(9Z)/18:1(11Z)) => Cytidine monophosphate + CL(18:1(9Z)/18:1(11Z)/22:5(7Z,10Z,13Z,16Z,19Z)/18:0); catalyst: Cardiolipin synthase (CRLS1)

Linked pathways:
Glycolysis via Dihydroxyacetone phosphate

Proteins:
Phosphatidate cytidylyltransferase 2 (CDS2, O95674); Cardiolipin synthase (CRLS1, Q9UJA2); CDP-diacylglycerol--glycerol-3-phosphate 3-phosphatidyltransferase, mitochondrial (PGS1, Q32NB8); Glycerol-3-phosphate acyltransferase 1, mitochondrial (GPAM, Q9HCL2); Glycerol-3-phosphate dehydrogenase [NAD(+)], cytoplasmic (GPD1, P21695); Phosphatidylglycerophosphatase and protein-tyrosine phosphatase 1 (PTPMT1, Q8WUK0); 1-acyl-sn-glycerol-3-phosphate acyltransferase epsilon (AGPAT5, Q9NUQ2)

Metabolites:
CDP-DG(18:1(9Z)/18:1(11Z)); CDP-DG(22:5(7Z,10Z,13Z,16Z,19Z)/18:0); CL(18:1(9Z)/18:1(11Z)/22:5(7Z,10Z,13Z,16Z,19Z)/18:0); Coenzyme A; Cytidine monophosphate; Cytidine triphosphate; Dihydroxyacetone phosphate; Glycerol 3-phosphate; Hydrogen Ion; LPA(18:1(9Z)/0:0); NAD; NADH; Oleoyl-CoA; PA(18:1(9Z)/18:1(11Z)); PG(18:1(9Z)/18:1(11Z)); PGP(18:1(9Z)/18:1(11Z)); Phosphate; Pyrophosphate; Water; cis-Vaccenoyl-CoA

References:
PMID 16678169, PMID 21173190, PMID 22409430, PMID 18238778, PMID 16460752, PMID 24549054, PMID 7772607, PMID 14702039, PMID 17974005